AGORA2 Leuconostoc citreum LBAE C11: Pentose and glucuronate interconversions
Organism: Leuconostoc citreum LBAE C11
6 reactions and 7 genes.
Reactions are grouped by the subsystem they have in other AGORA2 strains.

reaction | equation | compartment | EC | gene rule | PMID
A5PISO: arabinose-5-phosphate isomerase | D-ribulose 5-phosphate(2-) <-> D-Arabinose 5-phosphate | cytoplasm | 5.3.1.13 | LEUCOC11_RS09615 | -
ABTOXy: L-arabinitol:NADP oxidoreductase | L-arabinitol + NADP+ <-> L-arabinose + H+ + NADPH | cytoplasm | 1.1.1.21 | LEUCOC11_RS04825 or LEUCOC11_RS00265 | -
ARAI: L-arabinose isomerase | L-arabinose <-> L-Ribulose | cytoplasm | 5.3.1.4 | LEUCOC11_RS07720 | -
DDGLK: 2-dehydro-3-deoxygluconokinase | 2-Dehydro-3-deoxy-D-gluconate + ATP -> 2-Dehydro-3-deoxy-D-gluconate 6-phosphate + ADP + H+ | cytoplasm | 2.7.1.178, 2.7.1.45 | LEUCOC11_RS01995 | -
RBP4E: L-ribulose-phosphate 4-epimerase | L-Ribulose 5-phosphate <-> D-xylulose 5-phosphate(2-) | cytoplasm | 5.1.3.4 | LEUCOC11_RS07705 | -
XYLI1: xylose isomerase | aldehydo-D-xylose <-> D-xylulose | cytoplasm | 5.3.1.5 | LEUCOC11_RS08600 | -